Organism: Vibrio fluvialis 560
Category: Metabolite Pathway / Metabolic
Propagated by homology from SMP0000851

Summary
E. coli lipid A is synthesized on the cytoplasmic surface of the inner membrane. Starting with either the fructose 6-phosphate produced by glycolysis and pyruvate dehydrogenase or obtained from the interaction with D-fructose interacting with a mannose PTS permease. Fructose 6-phosphate interacts with L-glutamine through a D-fructose-6-phosphate aminotransferase resulting into a L-glutamic acid and a glucosamine 6-phosphate. The latter compound is isomerized through a phosphoglucosamine mutase resulting a glucosamine 1-phosphate. This compound is acetylated, interacting with acetyl-CoA through a bifunctional protein glmU resulting in a Coenzyme A, hydrogen ion and N-acetyl-glucosamine 1-phosphate. The latter interacts with UTP and hydrogen ion through the bifunctional protein glmU resulting in a pyrophosphate and a UDP-N-acetylglucosamine. UDP-N-acetylglucosamine iinteracts with (3R)-3-hydroxymyristoyl-[acp] through an UDP-N-acetylglucosamine acyltransferase resulting in a holo-[acp] and a UDP-3-O[(3R)-3-hydroxymyristoyl]-N-acetyl-alpha-D-glucosamine. The latter continues and reacts with water through UDP-3-O-acyl-N-acetylglucosamine deacetylase resulting in an acetic acid and UDP-3-O-(3-hydroxymyristoyl)-α-D-glucosamine. The latter compound interacts with (3R)-3-hydroxymyristoyl-[acp] through UDP-3-O-(R-3-hydroxymyristoyl)-glucosamine N-acyltransferase releasing a hydrogen ion, a holo-acp and UDP-2-N,3-O-bis[(3R)-3-hydroxytetradecanoyl]-α-D-glucosamine. The latter compound is hydrolase by interacting with water and a UDP-2,3-diacylglucosamine hydrolase resulting in UMP, hydrogen ion and 2,3-bis[(3R)-3-hydroxymyristoyl]-α-D-glucosaminyl 1-phosphate. The latter interacts with a UDP-2-N,3-O-bis[(3R)-3-hydroxytetradecanoyl]-α-D-glucosamine through a lipid A disaccharide synthase resulting in a release of UDP, hydrogen ion and a lipid A disaccharide. The lipid A disaccharide is phosphorylated by an ATP mediated tetraacyldisaccharide 4'-kinase resulting in the release of hydrogen ion and lipid IVA. A D-ribulose 5-phosphate is isomerized with D-arabinose 5-phosphate isomerase 2 resulting in a D-arabinose 5-phosphate. D-arabinose 5-phosphate interacts with water and phosphoenolpyruvic acid through a 3-deoxy-D-manno-octulosonate 8-phosphate synthase resulting in the release of phosphate and 3-deoxy-D-manno-octulosonate 8-phosphate. This compound interacts with water through a 3-deoxy-D-manno-octulosonate 8-phosphate phosphatase thus releasing a phosphate and a 3-deoxy-D-manno-octulosonate. The latter compound interacts with CTP through a 3-deoxy-D-manno-octulosonate cytidylyltransferase resulting in a pyrophosphate and CMP-3-deoxy-α-D-manno-octulosonate. CMP-3-deoxy-α-D-manno-octulosonate and lipid IVA interact with each other through a KDO transferase resulting in CMP, hydrogen ion and alpha-Kdo-(2-->6)-lipid IVA. The latter compound reacts with CMP-3-deoxy-α-D-manno-octulosonate through a KDO transferase resulting in a CMP, hydrogen ion, and a a-Kdo-(2->4)-a-Kdo-(2->6)-lipid IVA. The latter compound can either react with a palmitoleoyl-acp through a palmitoleoyl acyltransferase resulting in the release of a holo-acyl carriere protein and a Kdo2-palmitoleoyl-lipid IVa which in turn reacts with a myristoyl-acp through a myristoyl-acp dependent acyltransferase resulting in a release of a holo-acp and a Kdo2-lipid A, cold adapted, or it can interact with a dodecanoyl-[acp] lauroyl acyltransferase resulting in a holo-[acp] and a (KDO)2-(lauroyl)-lipid IVA. The latter compound reacts with a myristoyl-[acp] through a myristoyl-acyl carrier protein (ACP)-dependent acyltransferase resulting in a holo-[acp], (KDO)2-lipid A. The latter compound reacts with ADP-L-glycero-beta-D-manno-heptose through ADP-heptose:LPS heptosyltransferase I resulting hydrogen ion, ADP, heptosyl-KDO2-lipid A. The latter compound interacts with ADP-L-glycero-beta-D-manno-heptose through ADP-heptose:LPS heptosyltransferase II resulting in ADP, hydrogen ion and (heptosyl)2-Kdo2-lipid A. The latter compound UDP-glucose interacts with (heptosyl)2-Kdo2-lipid A resulting in UDP, hydrogen ion and glucosyl-(heptosyl)2-Kdo2-lipid A. Glucosyl-(heptosyl)2-Kdo2-lipid A (Escherichia coli) is phosphorylated through an ATP-mediated lipopolysaccharide core heptose (I) kinase resulting in ADP, hydrogen ion and glucosyl-(heptosyl)2-Kdo2-lipid A-phosphate. The latter compound interacts with ADP-L-glycero-beta-D-manno-heptose through a lipopolysaccharide core heptosyl transferase III resulting in ADP, hydrogen ion, and glucosyl-(heptosyl)3-Kdo2-lipid A-phosphate. The latter compound is phosphorylated through an ATP-driven lipopolysaccharide core heptose (II) kinase resulting in ADP, hydrogen ion and glucosyl-(heptosyl)3-Kdo2-lipid A-bisphosphate. The latter compound interacts with UDP-alpha-D-galactose through a UDP-D-galactose:(glucosyl)lipopolysaccharide-1,6-D-galactosyltransferase resulting in a UDP, a hydrogen ion and a galactosyl-glucosyl-(heptosyl)3-Kdo2-lipid A-bisphosphate. The latter compound interacts with UDP-glucose through a (glucosyl)LPS α-1,3-glucosyltransferase resulting in a hydrogen ion, a UDP and galactosyl-(glucosyl)2-(heptosyl)3-Kdo2-lipid A-bisphosphate. This compound then interacts with UDP-glucose through a UDP-glucose:(glucosyl)LPS α-1,2-glucosyltransferase resulting in UDP, a hydrogen ion and galactosyl-(glucosyl)3-(heptosyl)3-Kdo2-lipid A-bisphosphate. This compound then interacts with ADP-L-glycero-beta-D-manno-heptose through a lipopolysaccharide core biosynthesis; heptosyl transferase IV; probably hexose transferase resulting in a Lipid A-core. A lipid A-core is then exported into the periplasmic space by a lipopolysaccharide ABC transporter. The lipid A-core is then flipped to the outer surface of the inner membrane by the ATP-binding cassette (ABC) transporter, MsbA. An additional integral membrane protein, YhjD, has recently been implicated in LPS export across the IM. The smallest LPS derivative that supports viability in E. coli is lipid IVA. However, it requires mutations in either MsbA or YhjD, to suppress the normally lethal consequence of an incomplete lipid A . Recent studies with deletion mutants implicate the periplasmic protein LptA, the cytosolic protein LptB, and the IM proteins LptC, LptF, and LptG in the subsequent transport of nascent LPS to the outer membrane (OM), where the LptD/LptE complex flips LPS to the outer surface.

Pathway: Lipopolysaccharide Biosynthesis (SMP0407455)